One subsystem of 1054460.4 (emmamglass/ProbioticsAndWomensHealth), a genome-scale metabolic model of Streptococcus pseudopneumoniae IS7493: 3 reactions and 5 genes.
The model file names no subsystems; reactions are grouped by the subsystem or pathway that their identifiers have in BiGG, VMH, KEGG or MetaCyc, so a group may be only a fragment of its pathway.
Identifiers like vei:Veis_0353 are KEGG genes, often of other species, which seem to stand in for this genome's matching genes.

reaction | equation | compartment | EC | gene rule | PMID
Indole Acetamide Hydrolase | Indole-3-acetamide + H2O -> Indoleacetate + NH3 | cytosol | 3.5.1.4 | vei:Veis_0353 or lagg:B0E33_10030 or fbt:D770_25305 | -
2-Aminomuconate Aminohydrolase | o-Aminomuconate + H2O -> 4-Oxalocrotonate + NH3 | cytosol | 3.5.99.5 | mmai:sS8_3505 | -
Acetyl-CoA:aralkylamine N-acetyltransferase | Serotonin + Acetyl-CoA -> N-Acetylserotonin + CoA + H+ | cytosol | 2.3.1.87 | sff:FOB90_08355 | -

Genes: vei:Veis_0353, lagg:B0E33_10030, fbt:D770_25305, mmai:sS8_3505, sff:FOB90_08355

Subsystem: Tryptophan metabolism